BGN4_eu (carrascomj/mmodes): Purine and Pyrimidine Biosynthesis
Organism: Bifidobacterium bifidum BGN4
22 reactions and 26 genes.
The model file names no subsystems; reactions are grouped by the subsystem or pathway that their identifiers have in BiGG, VMH, KEGG or MetaCyc, so a group may be only a fragment of its pathway.

- L-aspartate(1-) + GTP + IMP => N6-(1,2-Dicarboxyethyl)-AMP + GDP + 2 H+ + phosphate in the cytosol. adenylosuccinate synthase (EC 6.3.4.4), encoded by 484020.6.peg.138.
- N6-(1,2-Dicarboxyethyl)-AMP <=> AMP + Fumarate in the cytosol. adenylsuccinate lyase (EC 4.3.2.2), encoded by 484020.6.peg.632.
- (S)-2-[5-Amino-1-(5-phospho-D-ribosyl)imidazole-4-carboxamido]succinate <=> 5-Amino-1-(5-Phospho-D-ribosyl)imidazole-4-carboxamide + Fumarate in the cytosol. adenylosuccinate lyase (EC 4.3.2.2), encoded by 484020.6.peg.632.
- 10-Formyltetrahydrofolate + 5-Amino-1-(5-Phospho-D-ribosyl)imidazole-4-carboxamide <=> 5-Formamido-1-(5-phospho-D-ribosyl)imidazole-4-carboxamide + 5,6,7,8-Tetrahydrofolate in the cytosol. phosphoribosylaminoimidazolecarboxamide formyltransferase (EC 2.1.2.3), encoded by 484020.6.peg.944.
- H2O + IMP <=> 5-Formamido-1-(5-phospho-D-ribosyl)imidazole-4-carboxamide in the cytosol. IMP cyclohydrolase (EC 3.5.4.10), encoded by 484020.6.peg.944.
- (S)-dihydroorotate + Fumarate => Orotate + Succinate in the cytosol. Fumarate dependent DHORD (EC 1.3.98.1), encoded by 484020.6.peg.204 or 484020.6.peg.388.
- L-aspartate(1-) + Carbamoyl phosphate => N-Carbamoyl-L-aspartate + H+ + phosphate in the cytosol. aspartate carbamoyltransferase (EC 2.1.3.2), encoded by 484020.6.peg.886.
- (S)-dihydroorotate + H2O <=> N-Carbamoyl-L-aspartate + H+ in the cytosol. dihydroorotase (EC 3.5.2.3), encoded by 484020.6.peg.888.
- ATP + L-glutamine + H2O + UTP => ADP + CTP + L-glutamate(1-) + 2 H+ + phosphate in the cytosol. CTP synthase (glutamine) (EC 6.3.4.2), encoded by 484020.6.peg.827.
- (S)-dihydroorotate + Ubiquinone-8 => Orotate + Ubiquinol-8 in the cytosol. dihydoorotic acid dehydrogenase (quinone8) (EC 1.3.5.2), encoded by 484020.6.peg.388 or 484020.6.peg.204 or (484020.6.peg.890 and 484020.6.peg.891).
- (S)-dihydroorotate + Menaquinone 8 => Menaquinol 8 + Orotate in the cytosol. dihydroorotic acid (menaquinone-8) (EC 1.3.5.2), encoded by 484020.6.peg.890 and 484020.6.peg.891.
- (S)-dihydroorotate + O2 => Hydrogen peroxide + Orotate in the cytosol. (S)-Dihydroorotateoxygen oxidoreductase (EC 1.3.3.1), encoded by 484020.6.peg.388 or 484020.6.peg.204 or (484020.6.peg.890 and 484020.6.peg.891).
- ATP + Formate + N1-(5-Phospho-D-ribosyl)glycinamide => ADP + N2-Formyl-N1-(5-phospho-D-ribosyl)glycinamide + H+ + phosphate in the cytosol. GAR transformylase-T (EC 2.1.2.-), encoded by 484020.6.peg.1303.
- ATP + N2-Formyl-N1-(5-phospho-D-ribosyl)glycinamide + L-glutamine + H2O => ADP + 2-(Formamido)-N1-(5-phospho-D-ribosyl)acetamidine + L-glutamate(1-) + H+ + phosphate in the cytosol. phosphoribosylformylglycinamidine synthase (EC 1.1.1.21), encoded by 484020.6.peg.1305.
- ATP + 2-(Formamido)-N1-(5-phospho-D-ribosyl)acetamidine => ADP + 5-amino-1-(5-phospho-D-ribosyl)imidazole + 2 H+ + phosphate in the cytosol. phosphoribosylaminoimidazole synthase (EC 6.3.3.1), encoded by 484020.6.peg.1314.
- L-glutamine + H2O + 5-Phospho-alpha-D-ribose 1-diphosphate => L-glutamate(1-) + Diphosphate + 5-Phospho-beta-D-ribosylamine in the cytosol. glutamine phosphoribosyldiphosphate amidotransferase (EC 2.4.2.14), encoded by 484020.6.peg.1313.
- H2O + IMP + NAD+ => H+ + NADH + Xanthosine 5'-phosphate in the cytosol. IMP dehydrogenase (EC 1.1.1.205), encoded by 484020.6.peg.1392 or 484020.6.peg.1017.
- ATP + L-glutamine + H2O + Xanthosine 5'-phosphate => AMP + L-glutamate(1-) + GMP + 2 H+ + Diphosphate in the cytosol. GMP synthase (EC 6.3.5.2), encoded by 484020.6.peg.326 or 484020.6.peg.782.
- dATP + GMP <=> dADP + GDP in the cytosol. guanylate kinase (GMPdATP) (EC 2.7.4.8), no gene assigned.
- H+ + Orotidine 5'-phosphate => CO2 + UMP in the cytosol. orotidine-5'-phosphate decarboxylase (EC 4.1.1.23), encoded by 484020.6.peg.1288 or 484020.6.peg.889.
- 5-amino-1-(5-phospho-D-ribosyl)imidazole-4-carboxylate + L-aspartate(1-) + ATP => (S)-2-[5-Amino-1-(5-phospho-D-ribosyl)imidazole-4-carboxamido]succinate + ADP + H+ + phosphate in the cytosol. phosphoribosylaminoimidazolesuccinocarboxamide synthase (EC 6.3.2.6), encoded by 484020.6.peg.1304.
- alpha-D-Ribose 5-phosphate + uracil <=> H2O + Pseudouridine 5-phosphate in the cytosol. yUMP synthetase (EC 4.2.1.70), encoded by (484020.6.peg.1530 and 484020.6.peg.1522) or (484020.6.peg.485 and 484020.6.peg.475 and 484020.6.peg.941).